A KEGG organism pathway
Organism: Microplitis demolitor (Eukaryotes > Animals > Insects > Hymenoptera) (part 1 of 2)
The steps and any description are KEGG's general ones. This genome's genes are matched to them by orthology.

Reaction sequence 1:
1. Glycine <=> 5-Aminolevulinate. Succinyl-CoA + Glycine <=> 5-Aminolevulinate + CoA + CO2 (R00830, EC 2.3.1.37). Catalysed by 5-aminolevulinate synthase: Alas (103580657).
2. 5-Aminolevulinate <=> Porphobilinogen. 2 5-Aminolevulinate <=> Porphobilinogen + 2 H2O (R00036, EC 4.2.1.24). Catalysed by porphobilinogen synthase: Pbgs (103580513).
3. Porphobilinogen <=> Hydroxymethylbilane. 4 Porphobilinogen + H2O <=> Hydroxymethylbilane + 4 Ammonia (R00084, EC 2.5.1.61). Catalysed by hydroxymethylbilane synthase: l(3)02640 (103569496).
4. Hydroxymethylbilane <=> Uroporphyrinogen III. Hydroxymethylbilane <=> Uroporphyrinogen III + H2O (R03165, EC 4.2.1.75). Catalysed by uroporphyrinogen-III synthase: Uros1 (103568423).
5. Uroporphyrinogen III <=> Coproporphyrinogen III. Uroporphyrinogen III <=> Coproporphyrinogen III + 4 CO2 (R03197, EC 4.1.1.37). Catalysed by uroporphyrinogen decarboxylase: Urod (103573356).
6. Coproporphyrinogen III <=> Protoporphyrinogen IX. Coproporphyrinogen III + Oxygen <=> Protoporphyrinogen IX + 2 CO2 + 2 H2O (R03220, EC 1.3.3.3). Catalysed by coproporphyrinogen III oxidase: Coprox (103569930).
7. Protoporphyrinogen IX <=> Protoporphyrin. Protoporphyrinogen IX + 3 Oxygen <=> Protoporphyrin + 3 Hydrogen peroxide (R03222, EC 1.3.3.4). Catalysed by protoporphyrinogen/coproporphyrinogen III oxidase: Ppox (103570768).
8. Protoporphyrin <=> Heme. Protoporphyrin + Fe2+ <=> Heme + 2 H+ (R00310, EC 4.98.1.1). Catalysed by protoporphyrin/coproporphyrin ferrochelatase: 103572719, FeCH (103577099).

Reaction sequence 2:
1. Acetyl-CoA <=> Acetoacetyl-CoA. 2 Acetyl-CoA <=> CoA + Acetoacetyl-CoA (R00238, EC 2.3.1.16, 2.3.1.9). Catalysed by acetyl-CoA C-acetyltransferase: Acat2 (103574020), 103574134, 103574186; acetyl-CoA acyltransferase 2: yip2 (103573725); acetyl-CoA acyltransferase: Mtpbeta (103580431).
2. Acetoacetyl-CoA + Acetyl-CoA <=> (S)-3-Hydroxy-3-methylglutaryl-CoA. (S)-3-Hydroxy-3-methylglutaryl-CoA + CoA <=> Acetyl-CoA + H2O + Acetoacetyl-CoA (R01978, EC 2.3.3.10). Catalysed by hydroxymethylglutaryl-CoA synthase: Hmgs (103576940).
3. (S)-3-Hydroxy-3-methylglutaryl-CoA <=> (R)-Mevalonate. (R)-Mevalonate + CoA + 2 NADP+ <=> (S)-3-Hydroxy-3-methylglutaryl-CoA + 2 NADPH + 2 H+ (R02082, EC 1.1.1.34). Catalysed by hydroxymethylglutaryl-CoA reductase (NADPH): Hmgcr (103572658).
4. (R)-Mevalonate <=> (R)-5-Phosphomevalonate. ATP + (R)-Mevalonate <=> ADP + (R)-5-Phosphomevalonate (R02245, EC 2.7.1.36). Catalysed by mevalonate kinase: 103580887.
5. (R)-5-Phosphomevalonate <=> (R)-5-Diphosphomevalonate. ATP + (R)-5-Phosphomevalonate <=> ADP + (R)-5-Diphosphomevalonate (R03245, EC 2.7.4.2). Catalysed by phosphomevalonate kinase: Pmvk (103569182).
6. (R)-5-Diphosphomevalonate <=> Isopentenyl diphosphate. ATP + (R)-5-Diphosphomevalonate <=> ADP + Orthophosphate + Isopentenyl diphosphate + CO2 (R01121, EC 4.1.1.33). Catalysed by diphosphomevalonate decarboxylase: Mvd (103575751).
7. Isopentenyl diphosphate <=> Dimethylallyl diphosphate (R01123, EC 5.3.3.2). Catalysed by isopentenyl-diphosphate Delta-isomerase: Idi (103576723).

Reaction sequence 3:
1. Dimethylallyl diphosphate + Isopentenyl diphosphate <=> Geranyl diphosphate. Dimethylallyl diphosphate + Isopentenyl diphosphate <=> Diphosphate + Geranyl diphosphate (R01658, EC 2.5.1.1). Catalysed by farnesyl diphosphate synthase: Fpps (103577762); geranylgeranyl diphosphate synthase, type III: qm (103570822).
2. Geranyl diphosphate + Isopentenyl diphosphate <=> trans,trans-Farnesyl diphosphate. Geranyl diphosphate + Isopentenyl diphosphate <=> Diphosphate + trans,trans-Farnesyl diphosphate (R02003, EC 2.5.1.10). Catalysed by farnesyl diphosphate synthase: Fpps; geranylgeranyl diphosphate synthase, type III: qm.
3. trans,trans-Farnesyl diphosphate + Isopentenyl diphosphate <=> Geranylgeranyl diphosphate. trans,trans-Farnesyl diphosphate + Isopentenyl diphosphate <=> Diphosphate + Geranylgeranyl diphosphate (R02061, EC 2.5.1.29). Catalysed by geranylgeranyl diphosphate synthase, type III: qm.

Reaction sequence 4 (genes listed for only part of it):
1. D-Ribulose 1,5-bisphosphate <=> 2-Phosphoglycolate + 3-Phospho-D-glycerate. Reaction R03140. No gene is listed for this step.
2. 2-Phosphoglycolate <=> Glycolate. 2-Phosphoglycolate + H2O <=> Glycolate + Orthophosphate (R01334, EC 3.1.3.18). Catalysed by phosphoglycolate phosphatase: 103571771.
3. Glycolate + Oxygen <=> Glyoxylate + Hydrogen peroxide (R00475, EC 1.1.3.15). Catalysed by (S)-2-hydroxy-acid oxidase: Hao (103571076).
4. Hydrogen peroxide <=> Oxygen. 2 Hydrogen peroxide <=> Oxygen + 2 H2O (R00009, EC 1.11.1.6). Catalysed by catalase: 103574273, 103576291, 103578479.
5. From the product of step 3: Glyoxylate + L-Glutamate <=> 2-Oxoglutarate + Glycine. Glycine + 2-Oxoglutarate <=> Glyoxylate + L-Glutamate (R00372, EC 2.6.1.44). Catalysed by alanine-glyoxylate transaminase / (R)-3-amino-2-methylpropionate-pyruvate transaminase: 103568860; alanine-glyoxylate transaminase / serine-glyoxylate transaminase / serine-pyruvate transaminase: Agxt (103578034), 106694302, 106694303.
  Alternative to step 5: Glyoxylate => Glycine. L-Alanine + Glyoxylate <=> Pyruvate + Glycine (R00369, EC 2.6.1.44). Catalysed by alanine-glyoxylate transaminase / (R)-3-amino-2-methylpropionate-pyruvate transaminase: 103568860; alanine-glyoxylate transaminase / serine-glyoxylate transaminase / serine-pyruvate transaminase: Agxt, 106694302, 106694303.
6. Glycine <=> L-Serine. 5,10-Methylenetetrahydrofolate + Glycine + H2O <=> Tetrahydrofolate + L-Serine (R00945, EC 2.1.2.1). Catalysed by glycine hydroxymethyltransferase: Shmt (103576237).
7. L-Serine + Glyoxylate <=> Hydroxypyruvate + Glycine (R00588, EC 2.6.1.45). Catalysed by alanine-glyoxylate transaminase / serine-glyoxylate transaminase / serine-pyruvate transaminase: Agxt, 106694302, 106694303.
8. Hydroxypyruvate <=> D-Glycerate. D-Glycerate + NAD+ <=> Hydroxypyruvate + NADH + H+ (R01388, EC 1.1.1.81). Catalysed by glyoxylate/hydroxypyruvate reductase: 103571041, 103573471. Alternatively: D-Glycerate + NADP+ <=> Hydroxypyruvate + NADPH + H+ (R01392, EC 1.1.1.79, 1.1.1.81). Catalysed by glyoxylate/hydroxypyruvate reductase: 103571041, 103573471.
9. D-Glycerate <=> 3-Phospho-D-glycerate. Reaction R01514. No gene is listed for this step.
10. From the product of step 7: Glycine <=> Ammonia. Glycine + Tetrahydrofolate + NAD+ <=> 5,10-Methylenetetrahydrofolate + Ammonia + CO2 + NADH + H+ (R01221, EC 1.4.1.27). Catalysed by glycine cleavage system P protein (glycine dehydrogenase): 103571308; dihydrolipoyl dehydrogenase: 103578308; glycine cleavage system T protein (aminomethyltransferase): 103573554; glycine cleavage system H protein: ppl (103572809).

Reaction sequence 5 (genes listed for only part of it):
1. Acetyl-CoA + Oxaloacetate <=> Citrate. Citrate + CoA <=> Acetyl-CoA + H2O + Oxaloacetate (R00351, EC 2.3.3.1). Catalysed by citrate synthase: kdn (103571236).
2. Citrate <=> cis-Aconitate. Citrate <=> cis-Aconitate + H2O (R01325, EC 4.2.1.3). Catalysed by aconitate hydratase: 103570029, 103577251.
3. cis-Aconitate <=> Isocitrate. Isocitrate <=> cis-Aconitate + H2O (R01900, EC 4.2.1.3). Catalysed by aconitate hydratase: 103570029, 103577251.
4. Isocitrate <=> Glyoxylate. Reaction R00479. No gene is listed for this step.
5. Acetyl-CoA + Glyoxylate => (S)-Malate. Reaction R00472 or R00473 then R10612. No gene is listed for this step.
6. (S)-Malate <=> Oxaloacetate. (S)-Malate + NAD+ <=> Oxaloacetate + NADH + H+ (R00342, EC 1.1.1.37). Catalysed by malate dehydrogenase: Mdh1 (103578641); malate dehydrogenase: Mdh2 (103571949).

Further reactions:
  4,4-Dimethyl-5alpha-cholesta-8,14,24-trien-3beta-ol <=> 14-Demethyllanosterol. 14-Demethyllanosterol + NADP+ <=> 4,4-Dimethyl-5alpha-cholesta-8,14,24-trien-3beta-ol + NADPH + H+ (R05639, EC 1.3.1.70). Catalysed by Delta14-sterol reductase (lamin-B receptor): LBR (103577613).
  OPC8-CoA <=> trans-2-Enoyl-OPC8-CoA. OPC8-CoA + FAD <=> trans-2-Enoyl-OPC8-CoA + FADH2 (R07888, EC 1.3.3.6). Catalysed by acyl-CoA oxidase: 103571631, 103574353, 103574506.
  OPC6-CoA <=> trans-2-Enoyl-OPC6-CoA. OPC6-CoA + FAD <=> trans-2-Enoyl-OPC6-CoA + FADH2 (R07892, EC 1.3.3.6). Catalysed by acyl-CoA oxidase: 103571631, 103574353, 103574506.
  OPC4-CoA <=> trans-2-Enoyl-OPC4-CoA. OPC4-CoA + FAD <=> trans-2-Enoyl-OPC4-CoA + FADH2 (R07896, EC 1.3.3.6). Catalysed by acyl-CoA oxidase: 103571631, 103574353, 103574506.
  4-Coumarate <=> p-Coumaroyl-CoA. ATP + 4-Coumarate + CoA <=> AMP + Diphosphate + p-Coumaroyl-CoA (R01616, EC 6.2.1.12). Catalysed by 4-coumarate--CoA ligase: 103570409, 103572917, 103574223.
  3-Methyl-2-oxobutanoic acid <=> L-Valine. L-Valine + 2-Oxoglutarate <=> 3-Methyl-2-oxobutanoic acid + L-Glutamate (R01214, EC 2.6.1.42). Catalysed by branched-chain amino acid aminotransferase: Bcat (103571822).
  (S)-3-Methyl-2-oxopentanoic acid <=> L-Isoleucine. L-Isoleucine + 2-Oxoglutarate <=> (S)-3-Methyl-2-oxopentanoic acid + L-Glutamate (R02199, EC 2.6.1.42). Catalysed by branched-chain amino acid aminotransferase: Bcat.
  L-Glutamate <=> L-Glutamyl-tRNA(Glu). tRNA(Glu) + L-Glutamate + ATP <=> L-Glutamyl-tRNA(Glu) + Diphosphate + AMP (R05578, EC 6.1.1.17). Catalysed by glutamyl-tRNA synthetase: GluRS-m (103578811); bifunctional glutamyl/prolyl-tRNA synthetase: GluProRS (103571792).
  Riboflavin <=> FMN. ATP + Riboflavin <=> ADP + FMN (R00549, EC 2.7.1.26). Catalysed by riboflavin kinase: Rfk (103577172).
  FMN <=> FAD. ATP + FMN <=> Diphosphate + FAD (R00161, EC 2.7.7.2). Catalysed by FAD synthetase: 103576074, 103578846.
  4-Hydroxybenzoate + all-trans-Polyprenyl diphosphate <=> 4-Hydroxy-3-polyprenylbenzoate. all-trans-Polyprenyl diphosphate + 4-Hydroxybenzoate <=> 4-Hydroxy-3-polyprenylbenzoate + Diphosphate (R05000, EC 2.5.1.39). Catalysed by 4-hydroxybenzoate polyprenyltransferase: Coq2 (103571778).
  2-Methoxy-6-all-trans-polyprenyl-1,4-benzoquinol <=> 5-Methoxy-2-methyl-3-(all-trans-polyprenyl)benzene-1,4-diol. S-Adenosyl-L-methionine + 2-Methoxy-6-all-trans-polyprenyl-1,4-benzoquinol <=> S-Adenosyl-L-homocysteine + 5-Methoxy-2-methyl-3-(all-trans-polyprenyl)benzene-1,4-diol (R09737, EC 2.1.1.201). Catalysed by 2-methoxy-6-polyprenyl-1,4-benzoquinol methylase: Coq5 (103571814).
  5-Methoxy-2-methyl-3-(all-trans-polyprenyl)benzene-1,4-diol <=> 3-Demethylubiquinol. 5-Methoxy-2-methyl-3-(all-trans-polyprenyl)benzene-1,4-diol + Reduced acceptor + Oxygen <=> 3-Demethylubiquinol + Acceptor + H2O (R12067, EC 1.14.99.60). Catalysed by 3-demethoxyubiquinol 3-hydroxylase: Coq7 (103573145).
  D-Fructose 6-phosphate <=> D-Mannose 6-phosphate. D-Mannose 6-phosphate <=> D-Fructose 6-phosphate (R00772, EC 5.3.1.8). Catalysed by mannose-6-phosphate isomerase: Mpi (103577175).
  D-Mannose 6-phosphate <=> D-Mannose 1-phosphate (R01818, EC 5.4.2.8). Catalysed by phosphomannomutase: Pmm2 (103574071).
  D-Mannose 1-phosphate <=> GDP-mannose. GTP + D-Mannose 1-phosphate <=> Diphosphate + GDP-mannose (R00885, EC 2.7.7.13). Catalysed by mannose-1-phosphate guanylyltransferase: Gmppb (103573943), Gmppa (103579812).
  L-Methionine <=> S-Adenosyl-L-methionine. Orthophosphate + Diphosphate + S-Adenosyl-L-methionine <=> ATP + L-Methionine + H2O (R00177, EC 2.5.1.6). Catalysed by S-adenosylmethionine synthetase: Sam-S (103574892).
  L-Tryptophan <=> Tryptamine. L-Tryptophan <=> Tryptamine + CO2 (R00685, EC 4.1.1.105, 4.1.1.28). Catalysed by aromatic-L-amino-acid/L-tryptophan decarboxylase: Ddc (103570951), 103575474, 103575498.
  Amylose <=> Starch (R02110, EC 2.4.1.18). Catalysed by 1,4-alpha-glucan branching enzyme: AGBE (103576519).
  Ammonia <=> L-Glutamine. ATP + L-Glutamate + Ammonia <=> ADP + Orthophosphate + L-Glutamine (R00253, EC 6.3.1.2). Catalysed by glutamine synthetase: Gs2 (103578926).
  L-Glutamine <=> Carbamoyl phosphate. 2 ATP + L-Glutamine + HCO3- + H2O <=> 2 ADP + Orthophosphate + L-Glutamate + Carbamoyl phosphate (R00575, EC 6.3.5.5). Catalysed by carbamoyl-phosphate synthase / aspartate carbamoyltransferase / dihydroorotase: rudimentary (103569765).
  L-Aspartate <=> beta-Alanine. L-Aspartate <=> beta-Alanine + CO2 (R00489, EC 4.1.1.11, 4.1.1.15). Catalysed by glutamate decarboxylase: Gad1 (103576362); sulfinoalanine decarboxylase / aspartate 1-decarboxylase: black (103577526), 103579430.
  Phenylpyruvate <=> L-Phenylalanine. L-Phenylalanine + 2-Oxoglutarate <=> Phenylpyruvate + L-Glutamate (R00694, EC 2.6.1.1, 2.6.1.5). Catalysed by tyrosine aminotransferase: Tat (103570948); aspartate aminotransferase, cytoplasmic: Got1 (103573801); aspartate aminotransferase, mitochondrial: Got2 (103576865).
  trans,trans-Farnesyl diphosphate <=> ditrans,polycis-Polyprenyl diphosphate. trans,trans-Farnesyl diphosphate + n Isopentenyl diphosphate <=> ditrans,polycis-Polyprenyl diphosphate + n Diphosphate (R05556, EC 2.5.1.87). Catalysed by ditrans,polycis-polyprenyl diphosphate synthase: Dhdds (103569336); dehydrodolichyl diphosphate syntase complex subunit NUS1: Tango14 (103570334).
  trans,trans-Farnesyl diphosphate <=> all-trans-Decaprenyl diphosphate. trans,trans-Farnesyl diphosphate + 7 Isopentenyl diphosphate <=> all-trans-Decaprenyl diphosphate + 7 Diphosphate (R09249, EC 2.5.1.91). Catalysed by decaprenyl-diphosphate synthase subunit 1: qless (103579348); decaprenyl-diphosphate synthase subunit 2: Pdss2 (103571662).
  trans,trans-Farnesyl diphosphate <=> S-Farnesyl protein. trans,trans-Farnesyl diphosphate + Protein-cysteine <=> S-Farnesyl protein + Diphosphate (R09844, EC 2.5.1.58). Catalysed by protein farnesyltransferase subunit beta: Fntb (103580607); protein farnesyltransferase/geranylgeranyltransferase type-1 subunit alpha: Fnta (103573411).
  S-Farnesyl protein <=> Protein C-terminal S-farnesyl-L-cysteine. S-Farnesyl protein + H2O <=> Protein C-terminal S-farnesyl-L-cysteine + Peptide (R09845, EC 3.4.24.84). Catalysed by STE24 endopeptidase: 103575264; intramembrane prenyl-peptidase: Sras (103576652).
  Protein C-terminal S-farnesyl-L-cysteine <=> Protein C-terminal S-farnesyl-L-cysteine methyl ester. S-Adenosyl-L-methionine + Protein C-terminal S-farnesyl-L-cysteine <=> S-Adenosyl-L-homocysteine + Protein C-terminal S-farnesyl-L-cysteine methyl ester (R04496, EC 2.1.1.100). Catalysed by protein-S-isoprenylcysteine O-methyltransferase: ste14 (103575965).
  Farnesylcysteine <=> 2-trans,6-trans-Farnesal. Farnesylcysteine + Oxygen + H2O <=> 2-trans,6-trans-Farnesal + L-Cysteine + Hydrogen peroxide (R09562, EC 1.8.3.5, 1.8.3.6). Catalysed by prenylcysteine oxidase / farnesylcysteine lyase: 103580178.
  Acyl-carrier protein + Malonyl-CoA <=> Malonyl-[acyl-carrier protein]. Malonyl-CoA + Acyl-carrier protein <=> CoA + Malonyl-[acyl-carrier protein] (R01626, EC 2.3.1.39). Catalysed by [acyl-carrier-protein] S-malonyltransferase: beg (103578814).
  Acetyl-CoA + Oxaloacetate <=> Citrate. ATP + Citrate + CoA <=> ADP + Orthophosphate + Acetyl-CoA + Oxaloacetate (R00352, EC 2.3.3.8). Catalysed by ATP citrate (pro-S)-lyase: ATPCL (103568760).
  Acetyl-CoA <=> Malonyl-CoA. ATP + Acetyl-CoA + HCO3- <=> ADP + Orthophosphate + Malonyl-CoA (R00742, EC 6.4.1.2). Catalysed by acetyl-CoA carboxylase / biotin carboxylase 1: ACC (103570400).
  Acetaldehyde <=> Acetate. Acetaldehyde + NAD+ + H2O <=> Acetate + NADH + H+ (R00710, EC 1.2.1.3). Catalysed by aldehyde dehydrogenase (NAD+): 103569352, 103577129, 103577131, 103577132, Aldh (103577844); aldehyde dehydrogenase family 7 member A1: Aldh7A1 (103568681).
  Acetate <=> Acetyl-CoA. ATP + Acetate + CoA <=> AMP + Diphosphate + Acetyl-CoA (R00235, EC 6.2.1.1). Catalysed by acetyl-CoA synthetase: AcCoAS (103569411).
  Propanoyl-CoA + Acetyl-CoA <=> 2-Methylacetoacetyl-CoA. Propanoyl-CoA + Acetyl-CoA <=> CoA + 2-Methylacetoacetyl-CoA (R00927, EC 2.3.1.16). Catalysed by acetyl-CoA acyltransferase 2: yip2; acetyl-CoA acyltransferase: Mtpbeta.
  trans-Cinnamate <=> Cinnamoyl-CoA. ATP + trans-Cinnamate + CoA <=> AMP + Diphosphate + Cinnamoyl-CoA (R02255, EC 6.2.1.12). Catalysed by 4-coumarate--CoA ligase: 103570409, 103572917, 103574223.
  Acetaldehyde <=> Acetate. Acetaldehyde + NADP+ + H2O <=> Acetate + NADPH + H+ (R00711, EC 1.2.1.5). Catalysed by aldehyde dehydrogenase (NAD(P)+): Aldh-III (103569646).
  Very-long-chain acyl-CoA + Malonyl-CoA <=> Very-long-chain 3-oxoacyl-CoA. Very-long-chain acyl-CoA + Malonyl-CoA <=> Very-long-chain 3-oxoacyl-CoA + CO2 + CoA (R10825, EC 2.3.1.199). Catalysed by elongation of very long chain fatty acids protein 6: Baldspot (103572341); elongation of very long chain fatty acids protein 4: 103571286; elongation of very long chain fatty acids protein 7: 103575959, 103575960, 103575961.
  Malonyl-CoA <=> Dodecanoyl-[acyl-carrier protein]. Malonyl-CoA + Acetyl-CoA <=> Dodecanoyl-[acyl-carrier protein] (R11671). Catalysed by [acyl-carrier-protein] S-malonyltransferase: beg.
  4-Hydroxybenzoate + all-trans-Nonaprenyl diphosphate <=> 3-Nonaprenyl-4-hydroxybenzoate. all-trans-Nonaprenyl diphosphate + 4-Hydroxybenzoate <=> Diphosphate + 3-Nonaprenyl-4-hydroxybenzoate (R07273, EC 2.5.1.39). Catalysed by 4-hydroxybenzoate polyprenyltransferase: Coq2.
  L-Aspartate <=> Oxaloacetate. L-Aspartate + 2-Oxoglutarate <=> Oxaloacetate + L-Glutamate (R00355, EC 2.6.1.1). Catalysed by aspartate aminotransferase, cytoplasmic: Got1; aspartate aminotransferase, mitochondrial: Got2.
  Pyruvate <=> Phosphoenolpyruvate. ATP + Pyruvate <=> ADP + Phosphoenolpyruvate (R00200, EC 2.7.1.40). Catalysed by pyruvate kinase: 103576643, 103576644.
  Pyruvate <=> Acetyl-CoA. Pyruvate + CoA + NAD+ <=> Acetyl-CoA + CO2 + NADH + H+ (R00209, EC 1.2.1.104). Catalysed by pyruvate dehydrogenase E1 component subunit alpha: 103578330; pyruvate dehydrogenase E1 component subunit beta: Pdhb (103569712); dihydrolipoyl dehydrogenase: 103578308; pyruvate dehydrogenase E2 component (dihydrolipoyllysine-residue acetyltransferase): 103571810, muc (103575210).
  Oxaloacetate <=> Phosphoenolpyruvate. GTP + Oxaloacetate <=> GDP + Phosphoenolpyruvate + CO2 (R00431, EC 4.1.1.32). Catalysed by phosphoenolpyruvate carboxykinase (GTP): 103573974.
  Oxaloacetate <=> Phosphoenolpyruvate. ITP + Oxaloacetate <=> IDP + Phosphoenolpyruvate + CO2 (R00726, EC 4.1.1.32). Catalysed by phosphoenolpyruvate carboxykinase (GTP): 103573974.
  Caffeate <=> Caffeoyl-CoA. ATP + Caffeate + CoA <=> AMP + Diphosphate + Caffeoyl-CoA (R01943, EC 6.2.1.12). Catalysed by 4-coumarate--CoA ligase: 103570409, 103572917, 103574223.
  Ferulate <=> Feruloyl-CoA. ATP + Ferulate + CoA <=> AMP + Diphosphate + Feruloyl-CoA (R02194, EC 6.2.1.12). Catalysed by 4-coumarate--CoA ligase: 103570409, 103572917, 103574223.
  Sinapyl alcohol <=> Syringyl lignin (R03919, EC 1.11.1.7). Catalysed by peroxidase: 103579477; peroxiredoxin 6: Prx6a (103571441).
  Sinapate <=> Sinapoyl-CoA. ATP + Sinapate + CoA <=> AMP + Diphosphate + Sinapoyl-CoA (R02221, EC 6.2.1.12). Catalysed by 4-coumarate--CoA ligase: 103570409, 103572917, 103574223.
  5-Hydroxyferulic acid <=> 5-Hydroxyferuloyl-CoA. 5-Hydroxyferulic acid + CoA + ATP <=> 5-Hydroxyferuloyl-CoA + AMP + Diphosphate (R06583, EC 6.2.1.12). Catalysed by 4-coumarate--CoA ligase: 103570409, 103572917, 103574223.
  3,4-Dihydroxy-L-phenylalanine <=> Dopamine. 3,4-Dihydroxy-L-phenylalanine <=> Dopamine + CO2 (R02080, EC 4.1.1.28). Catalysed by aromatic-L-amino-acid/L-tryptophan decarboxylase: Ddc, 103575474, 103575498.
  Dopamine <=> 3,4-Dihydroxyphenylacetaldehyde. Dopamine + H2O + Oxygen <=> 3,4-Dihydroxyphenylacetaldehyde + Ammonia + Hydrogen peroxide (R04300, EC 1.4.3.4). Catalysed by monoamine oxidase: 103577639.
  L-Tyrosine <=> 3,4-Dihydroxy-L-phenylalanine. L-Tyrosine + Oxygen <=> 3,4-Dihydroxy-L-phenylalanine + H2O (R00731, EC 1.14.18.1). Catalysed by tyrosinase: PPO (103580022).
  L-Tyrosine <=> 3-(4-Hydroxyphenyl)pyruvate. L-Tyrosine + 2-Oxoglutarate <=> 3-(4-Hydroxyphenyl)pyruvate + L-Glutamate (R00734, EC 2.6.1.1, 2.6.1.5). Catalysed by tyrosine aminotransferase: Tat; aspartate aminotransferase, cytoplasmic: Got1; aspartate aminotransferase, mitochondrial: Got2.
  L-Tyrosine <=> Tyramine. L-Tyrosine <=> Tyramine + CO2 (R00736, EC 4.1.1.28). Catalysed by aromatic-L-amino-acid/L-tryptophan decarboxylase: Ddc, 103575474, 103575498.
  Tyramine <=> Dopamine. Tyramine + Oxygen + NADH + H+ <=> Dopamine + NAD+ + H2O (R02383, EC 1.14.18.1). Catalysed by tyrosinase: PPO.
  L-Tyrosine <=> 3,4-Dihydroxy-L-phenylalanine. L-Tyrosine + Tetrahydrobiopterin + Oxygen <=> 3,4-Dihydroxy-L-phenylalanine + 4a-Hydroxytetrahydrobiopterin (R07212, EC 1.14.16.2). Catalysed by tyrosine 3-monooxygenase: ple (103574339).
  Coniferyl alcohol <=> Guaiacyl lignin (R02596, EC 1.11.1.7). Catalysed by peroxidase: 103579477; peroxiredoxin 6: Prx6a.
  4-Coumaryl alcohol <=> p-Hydroxyphenyl lignin (R04007, EC 1.11.1.7). Catalysed by peroxidase: 103579477; peroxiredoxin 6: Prx6a.
  Dimethylallyl diphosphate <=> tRNA containing 6-isopentenyladenosine. Dimethylallyl diphosphate + tRNA adenine <=> Diphosphate + tRNA containing 6-isopentenyladenosine (R01122, EC 2.5.1.75). Catalysed by tRNA dimethylallyltransferase: 103571944.
  Menaquinol <=> 2,3-Epoxymenaquinone. 2,3-Epoxymenaquinone + Gla protein + H2O <=> Menaquinol + Gla protein precursor + CO2 + Oxygen (R09991, EC 4.1.1.90). Catalysed by vitamin K-dependent gamma-carboxylase: GC (103571031).
  Menaquinone <=> 2,3-Epoxymenaquinone. 2,3-Epoxymenaquinone + Dithiothreitol <=> Menaquinone + Oxidized dithiothreitol + H2O (R09992, EC 1.17.4.4). Catalysed by vitamin-K-epoxide reductase (warfarin-sensitive): Vkor (103578951).
  Phylloquinone <=> Vitamin K1 epoxide. Phylloquinone + Oxidized dithiothreitol + H2O <=> Vitamin K1 epoxide + Dithiothreitol (R03511, EC 1.17.4.4). Catalysed by vitamin-K-epoxide reductase (warfarin-sensitive): Vkor.
  Phylloquinol <=> Vitamin K1 epoxide. Gla protein + Vitamin K1 epoxide + H2O <=> Gla protein precursor + Phylloquinol + CO2 + Oxygen (R05144, EC 4.1.1.90). Catalysed by vitamin K-dependent gamma-carboxylase: GC.
  L-Histidine <=> Histamine. L-Histidine <=> Histamine + CO2 (R01167, EC 4.1.1.22). Catalysed by histidine decarboxylase: Hdc (103574233).
  L-Glutamate <=> 2-Oxoglutarate. 2 L-Glutamate + NAD+ <=> L-Glutamine + 2-Oxoglutarate + NADH + H+ (R00093, EC 1.4.1.14). Catalysed by glutamate synthase (NADH): 103570096.
  2-Oxoglutarate <=> Succinyl-CoA. 2-Oxoglutarate + CoA + NAD+ <=> Succinyl-CoA + CO2 + NADH + H+ (R08549, EC 1.2.1.105). Catalysed by 2-oxoglutarate dehydrogenase E1 component: Nc73EF (103573879); dihydrolipoyl dehydrogenase: 103578308; 2-oxoglutarate dehydrogenase E2 component (dihydrolipoamide succinyltransferase): 103573286.
  L-Glutamate <=> L-Glutamyl 5-phosphate. ATP + L-Glutamate <=> ADP + L-Glutamyl 5-phosphate (R00239, EC 2.7.2.11). Catalysed by delta-1-pyrroline-5-carboxylate synthetase: P5CS (103572549).
  Uroporphyrinogen I <=> Coproporphyrinogen I. Uroporphyrinogen I <=> Coproporphyrinogen I + 4 CO2 (R04972, EC 4.1.1.37). Catalysed by uroporphyrinogen decarboxylase: Urod.
  Coproporphyrinogen III <=> Coproporphyrin III. Coproporphyrinogen III + 3 Oxygen <=> Coproporphyrin III + 3 Hydrogen peroxide (R04178, EC 1.3.3.15). Catalysed by protoporphyrinogen/coproporphyrinogen III oxidase: Ppox.
  Heme <=> Biliverdin. Heme + 3 [Reduced NADPH---hemoprotein reductase] + 3 Oxygen <=> Biliverdin + CO + Fe2+ + 3 [Oxidized NADPH---hemoprotein reductase] + 3 H2O (R00311, EC 1.14.14.18). Catalysed by heme oxygenase 2: Ho (106694308).
  Heme <=> Heme O. Heme + H2O + trans,trans-Farnesyl diphosphate <=> Heme O + Diphosphate (R07411, EC 2.5.1.141). Catalysed by heme o synthase: Cox10 (103572095).
  Heme O <=> Heme A. Heme O + H2O + 2 Acceptor <=> Heme A + 2 Reduced acceptor (R07412, EC 1.17.99.9). Catalysed by heme a synthase: 103570265.
  3-Phospho-D-glycerate <=> 3-Phospho-D-glyceroyl phosphate. ATP + 3-Phospho-D-glycerate <=> ADP + 3-Phospho-D-glyceroyl phosphate (R01512, EC 2.7.2.3). Catalysed by phosphoglycerate kinase: Pgk (103571254).
  3-Phospho-D-glycerate <=> 3-Phosphonooxypyruvate. 3-Phospho-D-glycerate + NAD+ <=> 3-Phosphonooxypyruvate + NADH + H+ (R01513, EC 1.1.1.95). Catalysed by D-3-phosphoglycerate dehydrogenase / 2-oxoglutarate reductase: 103575970.
  L-Serine <=> O-Phospho-L-serine. O-Phospho-L-serine + H2O <=> L-Serine + Orthophosphate (R00582, EC 3.1.3.3). Catalysed by phosphoserine phosphatase: 103574831.
  O-Phospho-L-serine <=> 3-Phosphonooxypyruvate. O-Phospho-L-serine + 2-Oxoglutarate <=> 3-Phosphonooxypyruvate + L-Glutamate (R04173, EC 2.6.1.52). Catalysed by phosphoserine aminotransferase: 103576642.
  L-Serine <=> L-Cysteine. L-Serine + Hydrogen sulfide <=> L-Cysteine + H2O (R00891, EC 4.2.1.22). Catalysed by cystathionine beta-synthase: Cbs (103575041).
  L-Serine <=> L-Cystathionine. L-Serine + L-Homocysteine <=> L-Cystathionine + H2O (R01290, EC 4.2.1.22). Catalysed by cystathionine beta-synthase: Cbs.
  L-Cystathionine <=> L-Cysteine. L-Cystathionine + H2O <=> L-Cysteine + Ammonia + 2-Oxobutanoate (R01001, EC 4.4.1.1). Catalysed by cystathionine gamma-lyase: Cth (103580034).
  L-Cystathionine <=> L-Homocysteine. L-Cystathionine + H2O <=> L-Homocysteine + Ammonia + Pyruvate (R01286, EC 4.4.1.13). Catalysed by kynurenine---oxoglutarate transaminase / cysteine-S-conjugate beta-lyase / glutamine---phenylpyruvate transaminase: Kyat (103571015), 103571150.
  2-Oxo-5-methylthiopentanoic acid <=> Homomethionine. 2-Oxo-5-methylthiopentanoic acid + L-Amino acid <=> Homomethionine + 2-Oxo acid (R08622, EC 2.6.1.-). Catalysed by branched-chain amino acid aminotransferase: Bcat.
  L-Homocysteine <=> L-Methionine. S-Methyl-L-methionine + L-Homocysteine <=> 2 L-Methionine (R11063, EC 2.1.1.10). Catalysed by homocysteine S-methyltransferase: 103569921, 103569922.
  D-Glycerate <=> 2-Phospho-D-glycerate. D-Glycerate + ATP <=> 2-Phospho-D-glycerate + ADP (R08572, EC 2.7.1.165). Catalysed by glycerate 2-kinase: 103573799.
  2-Phospho-D-glycerate <=> Phosphoenolpyruvate. 2-Phospho-D-glycerate <=> Phosphoenolpyruvate + H2O (R00658, EC 4.2.1.11). Catalysed by enolase 1/2/3: 103569410, Eno (103571509).
  2-Phospho-D-glycerate <=> 3-Phospho-D-glycerate (R01518, EC 5.4.2.11). Catalysed by 2,3-bisphosphoglycerate-dependent phosphoglycerate mutase: Pglym78 (103570224).
  Ammonia <=> L-Glutamine. L-Glutamine + H2O <=> L-Glutamate + Ammonia (R00256, EC 3.5.1.2, 6.3.5.5). Catalysed by glutaminase: GLS (103569279); carbamoyl-phosphate synthase / aspartate carbamoyltransferase / dihydroorotase: rudimentary.
  L-Proline <=> (S)-1-Pyrroline-5-carboxylate. L-Proline + NAD+ <=> (S)-1-Pyrroline-5-carboxylate + NADH + H+ (R01248, EC 1.5.1.2). Catalysed by pyrroline-5-carboxylate reductase: P5cr-2 (103572389), P5cr (103579233).
  L-Proline <=> (S)-1-Pyrroline-5-carboxylate. L-Proline + NADP+ <=> (S)-1-Pyrroline-5-carboxylate + NADPH + H+ (R01251, EC 1.5.1.2). Catalysed by pyrroline-5-carboxylate reductase: P5cr-2, P5cr.
  L-Proline <=> (S)-1-Pyrroline-5-carboxylate. L-Proline + Quinone <=> (S)-1-Pyrroline-5-carboxylate + Hydroquinone (R01253, EC 1.5.5.2). Catalysed by proline dehydrogenase: slgA (103580791).
  ATP + Glycerol <=> ADP + sn-Glycerol 3-phosphate (R00847, EC 2.7.1.30). Catalysed by glycerol kinase: Gk1 (103570882), 103576538, 103577750, 106693885.
  ADP <=> ATP. ATP + H2O <=> ADP + Orthophosphate (R00086, EC 3.6.1.15). Catalysed by nucleoside-triphosphatase: 103576690.
  ATP + 1-Acylglycerol <=> ADP + 1-Acyl-sn-glycerol 3-phosphate (R02757, EC 2.7.1.94). Catalysed by acylglycerol kinase: Mulk (103579030).
  Links 1-Acylglycerol and Glycerol. 1-Acylglycerol + H2O <=> Glycerol + Fatty acid (R01351, EC 3.1.1.23). Catalysed by abhydrolase domain-containing protein 16A: 103573178.
  Links Glycerol and D-Glyceraldehyde. Glycerol + NAD+ <=> D-Glyceraldehyde + NADH + H+ (R01036, EC 1.1.1.21). Catalysed by aldehyde reductase: 103572775, 103572779.
  Links D-Glyceraldehyde and D-Glycerate. D-Glyceraldehyde + NAD+ + H2O <=> D-Glycerate + NADH + H+ (R01752, EC 1.2.1.3). Catalysed by aldehyde dehydrogenase (NAD+): 103569352, 103577129, 103577131, 103577132, Aldh; aldehyde dehydrogenase family 7 member A1: Aldh7A1.
  Links Triacylglycerol and 1,2-Diacyl-sn-glycerol. Triacylglycerol + H2O <=> 1,2-Diacyl-sn-glycerol + Fatty acid (R02250, EC 3.1.1.3). Catalysed by pancreatic triacylglycerol lipase: 103572313, 103575982, 103576437, 103576463, 106693116; pancreatic lipase-related protein 2: 103569526.
  1,2-Diacyl-sn-glycerol <=> Phosphatidate. Phosphatidate + H2O <=> 1,2-Diacyl-sn-glycerol + Orthophosphate (R02239, EC 3.1.3.4). Catalysed by phospholipid phosphatase: wun (103574070), 103574710; phosphatidate phosphatase LPIN: Lpin (103568323); diacylglycerol diphosphate phosphatase / phosphatidate phosphatase: 103571719.
  Phosphatidylserine <=> Phosphatidylethanolamine. Phosphatidylserine <=> Phosphatidylethanolamine + CO2 (R02055, EC 4.1.1.65). Catalysed by phosphatidylserine decarboxylase: Pisd (103571445).
  Phosphatidylethanolamine <=> Phosphatidate. Phosphatidylethanolamine + H2O <=> Ethanolamine + Phosphatidate (R02051, EC 3.1.4.4). Catalysed by phospholipase D1/2: Pld (103580130); phospholipase D3/4: 103575719.
  Phosphatidate <=> CDP-diacylglycerol. CTP + Phosphatidate <=> Diphosphate + CDP-diacylglycerol (R01799, EC 2.7.7.41). Catalysed by phosphatidate cytidylyltransferase: Cds (103578960).
  Phosphatidylcholine <=> Phosphatidate. Phosphatidylcholine + H2O <=> Phosphatidate + Choline (R01310, EC 3.1.4.4). Catalysed by phospholipase D1/2: Pld; phospholipase D3/4: 103575719.
  Phosphatidate <=> 1-Acyl-sn-glycerol 3-phosphate. Phosphatidate + CoA <=> 1-Acyl-sn-glycerol 3-phosphate + Acyl-CoA (R02241, EC 2.3.1.51). Catalysed by lysophosphatidate acyltransferase: Agpat1 (103576904); lysocardiolipin and lysophospholipid acyltransferase: 103568696; lysophospholipid acyltransferase 1/2: oys (103580281); lysophosphatidic acid acyltransferase / lysophosphatidylinositol acyltransferase: 103569810.
  1,2-Diacyl-sn-glycerol <=> Phosphatidate. ATP + 1,2-Diacyl-sn-glycerol <=> ADP + Phosphatidate (R02240, EC 2.7.1.107). Catalysed by diacylglycerol kinase (ATP): rdgA (103570428), 103573248, Dgkepsilon (103575091), Dgk (103575352), 103578812.

The pathway described above: Biosynthesis of secondary metabolites - Microplitis demolitor
KEGG pathway mdl01110
Class: Pathway map
